Biosynthesis of cofactors - Geobacter sp. M21 (part 1 of 2)
KEGG pathway gem01240
Organism: Geobacter sp. M21 (Prokaryotes > Bacteria > Thermodesulfobacteriota > Geobacter)
Genes are placed on KEGG's reference pathway by orthology. The organism may not use every step.
Class: Pathway map

## Cobalamin biosynthesis, cobyrinate a,c-diamide => cobalamin (module M00122, complete in this genome)
1) Cob(II)yrinate a,c diamide => Adenosyl cobyrinate a,c diamide. 2 ATP + 2 Cob(II)yrinate a,c diamide + [Reduced NADPH---hemoprotein reductase] <=> 2 Triphosphate + 2 Adenosyl cobyrinate a,c diamide + [Oxidized NADPH---hemoprotein reductase] (R12184, EC 2.5.1.17). Catalysed by cob(I)alamin adenosyltransferase: GM21_1385, GM21_1547.
2) Adenosyl cobyrinate a,c diamide => Adenosyl cobyrinate hexaamide. Adenosyl cobyrinate a,c diamide + 4 L-Glutamine + 4 ATP + 4 H2O <=> Adenosyl cobyrinate hexaamide + 4 L-Glutamate + 4 Orthophosphate + 4 ADP (R05225, EC 6.3.5.10). Catalysed by adenosylcobyric acid synthase: GM21_3605.
3) Adenosyl cobyrinate hexaamide => Adenosyl cobinamide. ATP + Adenosyl cobyrinate hexaamide + (R)-1-Aminopropan-2-ol <=> ADP + Orthophosphate + Adenosyl cobinamide (R07302, EC 6.3.1.10). Catalysed by adenosylcobinamide-phosphate synthase: GM21_3604.
4) Adenosyl cobinamide => Adenosyl cobinamide phosphate. Adenosyl cobinamide + ATP <=> Adenosyl cobinamide phosphate + ADP (R05221, EC 2.7.1.156). Catalysed by adenosylcobinamide kinase / adenosylcobinamide-phosphate guanylyltransferase: GM21_3898. Alternatively: Adenosyl cobinamide + GTP <=> Adenosyl cobinamide phosphate + GDP (R06558, EC 2.7.1.156). Catalysed by adenosylcobinamide kinase / adenosylcobinamide-phosphate guanylyltransferase: GM21_3898.
- Alternative to steps 3-4: Adenosyl cobyrinate hexaamide => Adenosyl cobinamide phosphate. Adenosyl cobyrinate hexaamide + D-1-Aminopropan-2-ol O-phosphate + ATP <=> Adenosyl cobinamide phosphate + ADP + Orthophosphate (R06529, EC 6.3.1.10). Catalysed by adenosylcobinamide-phosphate synthase: GM21_3604.
5) Adenosyl cobinamide phosphate => Adenosine-GDP-cobinamide. Adenosyl cobinamide phosphate + GTP <=> Adenosine-GDP-cobinamide + Diphosphate (R05222, EC 2.7.7.62). Catalysed by adenosylcobinamide kinase / adenosylcobinamide-phosphate guanylyltransferase: GM21_3898.
6) New starting compound: Dimethylbenzimidazole => N1-(5-Phospho-alpha-D-ribosyl)-5,6-dimethylbenzimidazole. Nicotinate D-ribonucleotide + Dimethylbenzimidazole <=> Nicotinate + N1-(5-Phospho-alpha-D-ribosyl)-5,6-dimethylbenzimidazole + H+ (R04148, EC 2.4.2.21). Catalysed by nicotinate-nucleotide--dimethylbenzimidazole phosphoribosyltransferase: GM21_3897.
7) N1-(5-Phospho-alpha-D-ribosyl)-5,6-dimethylbenzimidazole => alpha-Ribazole. N1-(5-Phospho-alpha-D-ribosyl)-5,6-dimethylbenzimidazole + H2O <=> alpha-Ribazole + Orthophosphate (R04594, EC 3.1.3.73). Catalysed by alpha-ribazole phosphatase: GM21_3895.
8) Adenosine-GDP-cobinamide + alpha-Ribazole => Cobamide coenzyme. Cobamide coenzyme + GMP <=> Adenosine-GDP-cobinamide + alpha-Ribazole (R05223, EC 2.7.8.26). Catalysed by adenosylcobinamide-GDP ribazoletransferase: GM21_3896.

## Pimeloyl-ACP biosynthesis, BioC-BioH pathway, malonyl-ACP => pimeloyl-ACP (module M00572, complete in this genome)
1) Malonyl-[acyl-carrier protein] => Malonyl-[acp] methyl ester. S-Adenosyl-L-methionine + Malonyl-[acyl-carrier protein] <=> S-Adenosyl-L-homocysteine + Malonyl-[acp] methyl ester (R09543, EC 2.1.1.197). Catalysed by malonyl-CoA O-methyltransferase: GM21_3428.
2) Malonyl-[acp] methyl ester => 3-Ketoglutaryl-[acp] methyl ester. Malonyl-[acp] methyl ester + Malonyl-[acyl-carrier protein] <=> 3-Ketoglutaryl-[acp] methyl ester + CO2 + Acyl-carrier protein (R10115, EC 2.3.1.179). Catalysed by 3-oxoacyl-[acyl-carrier-protein] synthase II: GM21_1158.
3) 3-Ketoglutaryl-[acp] methyl ester => 3-Hydroxyglutaryl-[acp] methyl ester. 3-Ketoglutaryl-[acp] methyl ester + NADPH + H+ <=> 3-Hydroxyglutaryl-[acp] methyl ester + NADP+ (R10116, EC 1.1.1.100). Catalysed by 3-oxoacyl-[acyl-carrier protein] reductase: GM21_1156, GM21_2821.
4) 3-Hydroxyglutaryl-[acp] methyl ester => Enoylglutaryl-[acp] methyl ester. 3-Hydroxyglutaryl-[acp] methyl ester <=> Enoylglutaryl-[acp] methyl ester + H2O (R10117, EC 4.2.1.59). Catalysed by 3-hydroxyacyl-[acyl-carrier-protein] dehydratase: GM21_3418.
5) Enoylglutaryl-[acp] methyl ester => Glutaryl-[acp] methyl ester. Enoylglutaryl-[acp] methyl ester + NADPH + H+ <=> Glutaryl-[acp] methyl ester + NADP+ (R10118, EC 1.3.1.10). Catalysed by enoyl-[acyl-carrier protein] reductase I: GM21_1396.
6) Glutaryl-[acp] methyl ester => 3-Ketopimeloyl-[acp] methyl ester. Glutaryl-[acp] methyl ester + Malonyl-[acyl-carrier protein] <=> 3-Ketopimeloyl-[acp] methyl ester + CO2 + Acyl-carrier protein (R10119, EC 2.3.1.179). Catalysed by 3-oxoacyl-[acyl-carrier-protein] synthase II: GM21_1158.
7) 3-Ketopimeloyl-[acp] methyl ester => 3-Hydroxypimeloyl-[acp] methyl ester. 3-Ketopimeloyl-[acp] methyl ester + NADPH + H+ <=> 3-Hydroxypimeloyl-[acp] methyl ester + NADP+ (R10120, EC 1.1.1.100). Catalysed by 3-oxoacyl-[acyl-carrier protein] reductase: GM21_1156, GM21_2821.
8) 3-Hydroxypimeloyl-[acp] methyl ester => Enoylpimeloyl-[acp] methyl ester. 3-Hydroxypimeloyl-[acp] methyl ester <=> Enoylpimeloyl-[acp] methyl ester + H2O (R10121, EC 4.2.1.59). Catalysed by 3-hydroxyacyl-[acyl-carrier-protein] dehydratase: GM21_3418.
9) Enoylpimeloyl-[acp] methyl ester => Pimeloyl-[acyl-carrier protein] methyl ester. Enoylpimeloyl-[acp] methyl ester + NADPH + H+ <=> Pimeloyl-[acyl-carrier protein] methyl ester + NADP+ (R10122, EC 1.3.1.10). Catalysed by enoyl-[acyl-carrier protein] reductase I: GM21_1396.
10) Pimeloyl-[acyl-carrier protein] methyl ester => Pimeloyl-[acyl-carrier protein]. Pimeloyl-[acyl-carrier protein] methyl ester + H2O <=> Pimeloyl-[acyl-carrier protein] + Methanol (R09725, EC 3.1.1.85). Catalysed by pimeloyl-[acyl-carrier protein] methyl ester esterase: GM21_3429.

## Siroheme biosynthesis, glutamyl-tRNA => siroheme (module M00846, complete in this genome)
1) L-Glutamyl-tRNA(Glu) => (S)-4-Amino-5-oxopentanoate. L-Glutamyl-tRNA(Glu) + NADPH + H+ <=> (S)-4-Amino-5-oxopentanoate + tRNA(Glu) + NADP+ (R04109, EC 1.2.1.70). Catalysed by glutamyl-tRNA reductase: GM21_0407.
2) (S)-4-Amino-5-oxopentanoate => 5-Aminolevulinate. 5-Aminolevulinate <=> (S)-4-Amino-5-oxopentanoate (R02272, EC 5.4.3.8). Catalysed by glutamate-1-semialdehyde 2,1-aminomutase: GM21_4011.
3) 5-Aminolevulinate => Porphobilinogen. 2 5-Aminolevulinate <=> Porphobilinogen + 2 H2O (R00036, EC 4.2.1.24). Catalysed by porphobilinogen synthase: GM21_0410.
4) Porphobilinogen => Hydroxymethylbilane. 4 Porphobilinogen + H2O <=> Hydroxymethylbilane + 4 Ammonia (R00084, EC 2.5.1.61). Catalysed by hydroxymethylbilane synthase: GM21_0408.
5) Hydroxymethylbilane => Uroporphyrinogen III. Hydroxymethylbilane <=> Uroporphyrinogen III + H2O (R03165, EC 4.2.1.75). Catalysed by uroporphyrinogen III methyltransferase / synthase: GM21_0409.
6) Uroporphyrinogen III => Precorrin 2. 2 S-Adenosyl-L-methionine + Uroporphyrinogen III <=> 2 S-Adenosyl-L-homocysteine + Precorrin 2 (R03194, EC 2.1.1.107). Catalysed by uroporphyrinogen III methyltransferase / synthase: GM21_0409.
7) Precorrin 2 => Sirohydrochlorin. Precorrin 2 + NAD+ <=> Sirohydrochlorin + NADH + H+ (R03947, EC 1.3.1.76). Catalysed by precorrin-2 dehydrogenase: GM21_0405.
8) Sirohydrochlorin => Siroheme. Siroheme + 2 H+ <=> Fe2+ + Sirohydrochlorin (R02864, EC 4.99.1.4). Catalysed by sirohydrochlorin ferrochelatase: GM21_3612.

## Menaquinone biosynthesis, futalosine pathway (module M00930, complete in this genome)
1) Chorismate => 3-[(1-Carboxyvinyl)oxy]benzoate. Chorismate <=> 3-[(1-Carboxyvinyl)oxy]benzoate + H2O (R10666, EC 4.2.1.151). Catalysed by chorismate dehydratase: GM21_2652.
2) 3-[(1-Carboxyvinyl)oxy]benzoate => 6-Amino-6-deoxyfutalosine. S-Adenosyl-L-methionine + 3-[(1-Carboxyvinyl)oxy]benzoate + H2O <=> 6-Amino-6-deoxyfutalosine + L-Methionine + HCO3- (R10667, EC 2.5.1.120). Catalysed by aminodeoxyfutalosine synthase: GM21_0218.
3) 6-Amino-6-deoxyfutalosine => Futalosine. 6-Amino-6-deoxyfutalosine + H2O <=> Futalosine + Ammonia (R10695, EC 3.5.4.40). Catalysed by aminodeoxyfutalosine deaminase: GM21_1241.
4) Futalosine => Dehypoxanthine futalosine. Futalosine + H2O <=> Dehypoxanthine futalosine + Hypoxanthine (R08587, EC 3.2.2.26). Catalysed by futalosine hydrolase: GM21_0612.
5) Dehypoxanthine futalosine => Cyclic dehypoxanthine futalosine. Dehypoxanthine futalosine + S-Adenosyl-L-methionine <=> Cyclic dehypoxanthine futalosine + 5'-Deoxyadenosine + L-Methionine (R08588, EC 1.21.98.1). Catalysed by cyclic dehypoxanthinyl futalosine synthase: GM21_0219.
6) Cyclic dehypoxanthine futalosine => 1,4-Dihydroxy-6-naphthoate. Cyclic dehypoxanthine futalosine <=> 1,4-Dihydroxy-6-naphthoate + Glycerone (R08589, EC 4.1.99.29). Catalysed by 5,8-dihydroxy-2-naphthoate synthase: GM21_0613.

## Pyrimidine ribonucleotide biosynthesis, UMP => UDP/UTP,CDP/CTP (module M00052, complete in this genome)
1) UMP <=> UDP. ATP + UMP <=> ADP + UDP (R00158, EC 2.7.4.22). Catalysed by uridylate kinase: GM21_1487.
2) UDP <=> UTP. ATP + UDP <=> ADP + UTP (R00156, EC 2.7.4.6). Catalysed by nucleoside-diphosphate kinase: GM21_2559.
3) UTP => CTP. ATP + UTP + Ammonia <=> ADP + Orthophosphate + CTP (R00571, EC 6.3.4.2). Catalysed by CTP synthase: GM21_2613. Alternatively: ATP + UTP + L-Glutamine + H2O <=> ADP + Orthophosphate + CTP + L-Glutamate (R00573, EC 6.3.4.2). Catalysed by CTP synthase: GM21_2613.
4) CTP <=> CDP. ATP + CDP <=> ADP + CTP (R00570, EC 2.7.4.6). Catalysed by nucleoside-diphosphate kinase: GM21_2559.

## NAD biosynthesis, aspartate => quinolinate => NAD (module M00115, complete in this genome)
1) L-Aspartate => Iminoaspartate. L-Aspartate + Oxygen <=> Iminoaspartate + Hydrogen peroxide (R00481, EC 1.4.3.16). Catalysed by L-aspartate oxidase: GM21_2336.
2) Iminoaspartate => Quinolinate. Quinolinate + 2 H2O + Orthophosphate <=> Iminoaspartate + Glycerone phosphate (R04292, EC 2.5.1.72). Catalysed by quinolinate synthase: GM21_3588.
3) Quinolinate => Nicotinate D-ribonucleotide. Nicotinate D-ribonucleotide + Diphosphate + CO2 <=> Quinolinate + 5-Phospho-alpha-D-ribose 1-diphosphate (R03348, EC 2.4.2.19). Catalysed by nicotinate-nucleotide pyrophosphorylase (carboxylating): GM21_1902.
4) Nicotinate D-ribonucleotide => Deamino-NAD+. ATP + Nicotinate D-ribonucleotide <=> Diphosphate + Deamino-NAD+ (R03005, EC 2.7.7.18). Catalysed by nicotinate-nucleotide adenylyltransferase: GM21_3861.
5) Deamino-NAD+ => NAD+. ATP + Deamino-NAD+ + Ammonia <=> AMP + Diphosphate + NAD+ (R00189, EC 6.3.1.5). Catalysed by NAD+ synthase: GM21_3178, GM21_3482.

## Pantothenate biosynthesis, valine/L-aspartate => pantothenate (module M00119, complete in this genome)
1) L-Valine <=> 3-Methyl-2-oxobutanoic acid. L-Valine + 2-Oxoglutarate <=> 3-Methyl-2-oxobutanoic acid + L-Glutamate (R01214, EC 2.6.1.42). Catalysed by branched-chain amino acid aminotransferase: GM21_0585.
2) 3-Methyl-2-oxobutanoic acid => 2-Dehydropantoate. 5,10-Methylenetetrahydrofolate + 3-Methyl-2-oxobutanoic acid + H2O <=> Tetrahydrofolate + 2-Dehydropantoate (R01226, EC 2.1.2.11). Catalysed by 3-methyl-2-oxobutanoate hydroxymethyltransferase: GM21_1238.
3) 2-Dehydropantoate => (R)-Pantoate. (R)-Pantoate + NADP+ <=> 2-Dehydropantoate + NADPH + H+ (R02472, EC 1.1.1.169). Catalysed by 2-dehydropantoate 2-reductase: GM21_0839, GM21_2858.
4) New starting compound: L-Aspartate => beta-Alanine. L-Aspartate <=> beta-Alanine + CO2 (R00489, EC 4.1.1.11). Catalysed by aspartate 1-decarboxylase: GM21_1240.
5) (R)-Pantoate + beta-Alanine => Pantothenate. ATP + (R)-Pantoate + beta-Alanine <=> AMP + Diphosphate + Pantothenate (R02473, EC 6.3.2.1). Catalysed by pantoate--beta-alanine ligase: GM21_1239.

## Coenzyme A biosynthesis, pantothenate => CoA (module M00120, complete in this genome)
1) Pantothenate => D-4'-Phosphopantothenate. ATP + Pantothenate <=> ADP + D-4'-Phosphopantothenate (R03018, EC 2.7.1.33). Catalysed by type III pantothenate kinase: GM21_1904.
2) D-4'-Phosphopantothenate => (R)-4'-Phosphopantothenoyl-L-cysteine. CTP + D-4'-Phosphopantothenate + L-Cysteine <=> CMP + Diphosphate + (R)-4'-Phosphopantothenoyl-L-cysteine (R04231, EC 6.3.2.5). Catalysed by phosphopantothenoylcysteine decarboxylase / phosphopantothenate---cysteine ligase: GM21_2546.
3) (R)-4'-Phosphopantothenoyl-L-cysteine => Pantetheine 4'-phosphate. (R)-4'-Phosphopantothenoyl-L-cysteine <=> Pantetheine 4'-phosphate + CO2 (R03269, EC 4.1.1.36). Catalysed by phosphopantothenoylcysteine decarboxylase / phosphopantothenate---cysteine ligase: GM21_2546.
4) Pantetheine 4'-phosphate => Dephospho-CoA. ATP + Pantetheine 4'-phosphate <=> Diphosphate + Dephospho-CoA (R03035, EC 2.7.7.3). Catalysed by pantetheine-phosphate adenylyltransferase: GM21_2318.
5) Dephospho-CoA => CoA. ATP + Dephospho-CoA <=> ADP + CoA (R00130, EC 2.7.1.24). Catalysed by dephospho-CoA kinase: GM21_0670.

## Adenine ribonucleotide biosynthesis, IMP => ADP,ATP (module M00049, complete in this genome)
1) IMP => N6-(1,2-Dicarboxyethyl)-AMP. GTP + IMP + L-Aspartate <=> GDP + Orthophosphate + N6-(1,2-Dicarboxyethyl)-AMP (R01135, EC 6.3.4.4). Catalysed by adenylosuccinate synthase: GM21_0565.
2) N6-(1,2-Dicarboxyethyl)-AMP => AMP. N6-(1,2-Dicarboxyethyl)-AMP <=> Fumarate + AMP (R01083, EC 4.3.2.2). Catalysed by adenylosuccinate lyase: GM21_1887.
3) AMP => ADP. ATP + AMP <=> 2 ADP (R00127, EC 2.7.4.3). Catalysed by adenylate kinase: GM21_3307.
4) ADP => ATP. ATP + NDP <=> ADP + Nucleoside triphosphate (R00331, EC 2.7.4.6). Catalysed by nucleoside-diphosphate kinase: GM21_2559.

## Lipoic acid biosynthesis, plants and bacteria, octanoyl-ACP => dihydrolipoyl-E2/H (module M00881, complete in this genome)
1) Octanoyl-[acp] => [Lipoyl-carrier protein E2]-N6-octanoyl-L-lysine. Octanoyl-[acp] + Lipoyl-carrier protein E2 <=> [Lipoyl-carrier protein E2]-N6-octanoyl-L-lysine + Acyl-carrier protein (R12427, EC 2.3.1.181). Catalysed by lipoyl(octanoyl) transferase: GM21_0719.
2) [Lipoyl-carrier protein E2]-N6-octanoyl-L-lysine => Enzyme N6-(dihydrolipoyl)lysine. [Lipoyl-carrier protein E2]-N6-octanoyl-L-lysine + [Fe-S] cluster scaffold protein carrying a [4Fe-4S]2+ cluster + 2 S-Adenosyl-L-methionine + 2 Reduced [2Fe-2S] ferredoxin + 8 H+ <=> Enzyme N6-(dihydrolipoyl)lysine + [Fe-S] cluster scaffold protein + 2 Hydrogen sulfide + 4 Fe2+ + 2 L-Methionine + 2 5'-Deoxyadenosine + 2 Oxidized [2Fe-2S] ferredoxin (R12423, EC 2.8.1.8). Catalysed by lipoyl synthase: GM21_0399.
3) From the substrate of step 1: Octanoyl-[acp] => [Glycine cleavage system H]-N6-octanoyl-L-lysine. Octanoyl-[acp] + Glycine cleavage system H <=> [Glycine cleavage system H]-N6-octanoyl-L-lysine + Acyl-carrier protein (R12428, EC 2.3.1.181). Catalysed by lipoyl(octanoyl) transferase: GM21_0719; lipoyl(octanoyl) transferase: GM21_0393.
4) [Glycine cleavage system H]-N6-octanoyl-L-lysine => Dihydrolipoylprotein. [Glycine cleavage system H]-N6-octanoyl-L-lysine + [Fe-S] cluster scaffold protein carrying a [4Fe-4S]2+ cluster + 2 S-Adenosyl-L-methionine + 2 Reduced [2Fe-2S] ferredoxin + 8 H+ <=> Dihydrolipoylprotein + [Fe-S] cluster scaffold protein + 2 Hydrogen sulfide + 4 Fe2+ + 2 L-Methionine + 2 5'-Deoxyadenosine + 2 Oxidized [2Fe-2S] ferredoxin (R12424, EC 2.8.1.8). Catalysed by lipoyl synthase: GM21_0399.

## Cobalamin biosynthesis, anaerobic, uroporphyrinogen III => sirohydrochlorin => cobyrinate a,c-diamide (module M00924, partly present)
1) Uroporphyrinogen III => Precorrin 2. Reaction R03194 (GM21_0409), as in step 6 of module M00846.
2) Precorrin 2 => Sirohydrochlorin. Reaction R03947 (GM21_0405), as in step 7 of module M00846.
3) Sirohydrochlorin => Cobalt-sirohydrochlorin. Reaction R05807. No gene is listed for this step.
4) Cobalt-sirohydrochlorin => Cobalt-factor III. Cobalt-sirohydrochlorin + S-Adenosyl-L-methionine <=> Cobalt-factor III + S-Adenosyl-L-homocysteine (R05808, EC 2.1.1.151). Catalysed by precorrin-2/cobalt-factor-2 C20-methyltransferase: GM21_3608.
5) Cobalt-factor III => Cobalt-precorrin 4. Reaction R11580. No gene is listed for this step.
6) Cobalt-precorrin 4 => Cobalt-precorrin 5A. Cobalt-precorrin 4 + S-Adenosyl-L-methionine <=> Cobalt-precorrin 5A + S-Adenosyl-L-homocysteine (R05810, EC 2.1.1.271). Catalysed by precorrin-4/cobalt-precorrin-4 C11-methyltransferase: GM21_3607.
7) Cobalt-precorrin 5A => Cobalt-precorrin 5B. Cobalt-precorrin 5A + H2O <=> Cobalt-precorrin 5B + Acetaldehyde (R07772, EC 3.7.1.12). Catalysed by cobalt-precorrin 5A hydrolase: GM21_3606.
8) Cobalt-precorrin 5B => Cobalt-precorrin 6. Cobalt-precorrin 5B + S-Adenosyl-L-methionine <=> Cobalt-precorrin 6 + S-Adenosyl-L-homocysteine (R07773, EC 2.1.1.195). Catalysed by cobalt-precorrin-5B (C1)-methyltransferase: GM21_3610.
9) Cobalt-precorrin 6 => Cobalt-dihydro-precorrin 6. Reaction R05812. No gene is listed for this step.
10) Cobalt-dihydro-precorrin 6 => Cobalt-precorrin 7. Cobalt-dihydro-precorrin 6 + S-Adenosyl-L-methionine <=> Cobalt-precorrin 7 + S-Adenosyl-L-homocysteine + CO2 (R07774, EC 2.1.1.196). Catalysed by precorrin-6B C5,15-methyltransferase / cobalt-precorrin-6B C5,C15-methyltransferase: GM21_3609.
11) Cobalt-precorrin 7 => Cobalt-precorrin 8. Cobalt-precorrin 7 + S-Adenosyl-L-methionine <=> Cobalt-precorrin 8 + S-Adenosyl-L-homocysteine (R07775, EC 2.1.1.289). Catalysed by precorrin-6B C5,15-methyltransferase / cobalt-precorrin-6B C5,C15-methyltransferase: GM21_3609.
12) Cobalt-precorrin 8 <=> Cobyrinate (R05814, EC 5.4.99.60). Catalysed by precorrin-8X/cobalt-precorrin-8 methylmutase: GM21_3611.
13) Cobyrinate => Cob(II)yrinate a,c diamide. Cobyrinate + 2 L-Glutamine + 2 ATP + 2 H2O <=> Cob(II)yrinate a,c diamide + 2 L-Glutamate + 2 ADP + 2 Orthophosphate (R05815, EC 6.3.5.11). Catalysed by cobyrinic acid a,c-diamide synthase: GM21_3894.

## Heme biosynthesis, plants and bacteria, glutamate => heme (module M00121, partly present)
1) L-Glutamate => L-Glutamyl-tRNA(Glu). tRNA(Glu) + L-Glutamate + ATP <=> L-Glutamyl-tRNA(Glu) + Diphosphate + AMP (R05578, EC 6.1.1.17). Catalysed by glutamyl-tRNA synthetase: GM21_1944.
2) L-Glutamyl-tRNA(Glu) => (S)-4-Amino-5-oxopentanoate. Reaction R04109 (GM21_0407), as in step 1 of module M00846.
3) (S)-4-Amino-5-oxopentanoate => 5-Aminolevulinate. Reaction R02272 (GM21_4011), as in step 2 of module M00846.
4) 5-Aminolevulinate => Porphobilinogen. Reaction R00036 (GM21_0410), as in step 3 of module M00846.
5) Porphobilinogen => Hydroxymethylbilane. Reaction R00084 (GM21_0408), as in step 4 of module M00846.
6) Hydroxymethylbilane => Uroporphyrinogen III. Reaction R03165 (GM21_0409), as in step 5 of module M00846.
7) Uroporphyrinogen III => Coproporphyrinogen III. Uroporphyrinogen III <=> Coproporphyrinogen III + 4 CO2 (R03197, EC 4.1.1.37). Catalysed by uroporphyrinogen decarboxylase: GM21_0015.
8) Coproporphyrinogen III => Protoporphyrinogen IX. Reaction R03220 or R06895. No gene is listed for this step.
9) Protoporphyrinogen IX => Protoporphyrin. Protoporphyrinogen IX + 3 Oxygen <=> Protoporphyrin + 3 Hydrogen peroxide (R03222, EC 1.3.3.4). Catalysed by protoporphyrinogen/coproporphyrinogen III oxidase: GM21_0201.
10) Protoporphyrin => Heme. Protoporphyrin + Fe2+ <=> Heme + 2 H+ (R00310, EC 4.98.1.1). Catalysed by protoporphyrin/coproporphyrin ferrochelatase: GM21_0038.

## Riboflavin biosynthesis, plants and bacteria, GTP => riboflavin/FMN/FAD (module M00125, partly present)
1) GTP => 2,5-Diamino-6-(5-phospho-D-ribosylamino)pyrimidin-4(3H)-one. GTP + 4 H2O <=> Formate + 2,5-Diamino-6-(5-phospho-D-ribosylamino)pyrimidin-4(3H)-one + 2 Orthophosphate (R00425, EC 3.5.4.25). Catalysed by 3,4-dihydroxy 2-butanone 4-phosphate synthase / GTP cyclohydrolase II: GM21_1228, GM21_2782.
2) 2,5-Diamino-6-(5-phospho-D-ribosylamino)pyrimidin-4(3H)-one => 5-Amino-6-(5'-phosphoribosylamino)uracil. 2,5-Diamino-6-(5-phospho-D-ribosylamino)pyrimidin-4(3H)-one + H2O <=> 5-Amino-6-(5'-phosphoribosylamino)uracil + Ammonia (R03459, EC 3.5.4.26). Catalysed by diaminohydroxyphosphoribosylaminopyrimidine deaminase / 5-amino-6-(5-phosphoribosylamino)uracil reductase: GM21_1226.
3) 5-Amino-6-(5'-phosphoribosylamino)uracil => 5-Amino-6-(5'-phospho-D-ribitylamino)uracil. 5-Amino-6-(5'-phospho-D-ribitylamino)uracil + NADP+ <=> 5-Amino-6-(5'-phosphoribosylamino)uracil + NADPH + H+ (R03458, EC 1.1.1.193). Catalysed by diaminohydroxyphosphoribosylaminopyrimidine deaminase / 5-amino-6-(5-phosphoribosylamino)uracil reductase: GM21_1226.
4) 5-Amino-6-(5'-phospho-D-ribitylamino)uracil => 5-Amino-6-(1-D-ribitylamino)uracil. Reaction R07280. No gene is listed for this step.
5) New starting compound: D-Ribulose 5-phosphate => L-3,4-Dihydroxybutan-2-one 4-phosphate. D-Ribulose 5-phosphate <=> L-3,4-Dihydroxybutan-2-one 4-phosphate + Formate (R07281, EC 4.1.99.12). Catalysed by 3,4-dihydroxy 2-butanone 4-phosphate synthase / GTP cyclohydrolase II: GM21_1228, GM21_2782.
6) 5-Amino-6-(1-D-ribitylamino)uracil + L-3,4-Dihydroxybutan-2-one 4-phosphate => 6,7-Dimethyl-8-(D-ribityl)lumazine. 5-Amino-6-(1-D-ribitylamino)uracil + L-3,4-Dihydroxybutan-2-one 4-phosphate <=> 6,7-Dimethyl-8-(D-ribityl)lumazine + 2 H2O + Orthophosphate (R04457, EC 2.5.1.78). Catalysed by 6,7-dimethyl-8-ribityllumazine synthase: GM21_1229.
7) 6,7-Dimethyl-8-(D-ribityl)lumazine => Riboflavin. 2 6,7-Dimethyl-8-(D-ribityl)lumazine <=> Riboflavin + 5-Amino-6-(1-D-ribitylamino)uracil (R00066, EC 2.5.1.9). Catalysed by riboflavin synthase: GM21_1227.
8) Riboflavin => FMN. ATP + Riboflavin <=> ADP + FMN (R00549, EC 2.7.1.26). Catalysed by riboflavin kinase / FMN adenylyltransferase: GM21_1627.
